One subsystem of Prevotella_28 (cgj-tang/MAMBO_MCMC_run), a genome-scale metabolic model of an organism or community that the file does not name: 27 reactions and 3 genes.
The model file names no subsystems; reactions are grouped by the subsystem or pathway that their identifiers have in BiGG, VMH, KEGG or MetaCyc, so a group may be only a fragment of its pathway.

reaction | equation | compartment | EC | gene rule | PMID
cob(I)alamin adenosyltransferase | ATP + Cbl ⇌ Calomide + Triphosphate | cytosol_0 | 2.5.1.17 | kb|g.2777.peg.473 | -
ATP:cobinamide Cobeta-adenosyltransferase | ATP + Cobinamide ⇌ Triphosphate + Adenosyl cobinamide | cytosol_0 | 2.5.1.17 | kb|g.2777.peg.473 | -
ATP:cob(I)yrinic acid-a,c-diamide Cobeta-adenosyltransferase | ATP + Cob(I)yrinate diamide ⇌ Triphosphate + Adenosyl cobyrinate diamide | cytosol_0 | 2.5.1.17 | kb|g.2777.peg.473 | -
Adenosyl cobinamide kinase | ATP + Adenosyl cobinamide → ADP + H+ + Adenosyl cobinamide phosphate | cytosol_0 | 2.7.1.156 | unknown gene | -
Adenosyl cobinamide phosphate guanyltransferase | GTP + H+ + Adenosyl cobinamide phosphate → PPi + Adenosylcobinamide-GDP | cytosol_0 | 2.7.7.62 | unknown gene | -
Adenosylcobalamin 5'-phosphate synthase | alpha-Ribazole + Adenosylcobinamide-GDP → GMP + Calomide | cytosol_0 | 2.7.8.26 | unknown gene | -
adenosylcobinamide amidohydrolase | H2O + Adenosyl cobinamide → 1-Aminopropan-2-ol + Adenosylcobyric acid | cytosol_0 | 3.5.1.90 | unknown gene | -
adenosylcobyric acid synthase (glutamine-hydrolysing) | 4 ADP + 4 Phosphate + 4 L-Glutamate + 4 H+ + Adenosylcobyric acid → 4 H2O + 4 ATP + 4 L-Glutamine + Adenosyl cobyrinate diamide | cytosol_0 | 6.3.5.10 | unknown gene | -
L-Glutamate:tRNA(Glu) ligase (AMP-forming) | ATP + L-Glutamate + H+ + tRNA-Glu → PPi + AMP + L-Glutamyl-tRNA-Glu | cytosol_0 | 6.1.1.17, 6.1.1.24 | kb|g.2777.peg.910 | -
cobaltochelatase | ADP + Phosphate + 2 H+ + Cob(II)yrinate diamide → H2O + ATP + Co2+ + Hydrogenobyrinate diamide | cytosol_0 | 6.6.1.2 | unknown gene | -
Precorrin 8X 11,12-methylmutase | Hydrogenobyrinate → H+ + Precorrin 8 | cytosol_0 | 5.4.1.2, 5.4.99.61 | unknown gene | -
S-Adenosyl-L-methionine:1-precorrin-6Y C5,15-methyltransferase | CO2 + 2 S-Adenosyl-homocysteine + 2 H+ + Precorrin 8 → 2 S-Adenosyl-L-methionine + Precorrin 6B | cytosol_0 | 2.1.1.132 | unknown gene | -
S-Adenosyl-L-methionine:uroporphyrin-III C-methyltransferase | 2 S-Adenosyl-L-methionine + UroporphyrinogenIII → 2 S-Adenosyl-homocysteine + 2 H+ + Precorrin 2 | cytosol_0 | 2.1.1.107 | unknown gene | -
S-Adenosyl-L-methionine:precorrin-3B C17-methyltransferase | S-Adenosyl-homocysteine + 2 H+ + Precorrin 4 → S-Adenosyl-L-methionine + Precorrin 3B | cytosol_0 | 2.1.1.131 | unknown gene | -
Precorrin 5 <=> Precorrin 6X | S-Adenosyl-homocysteine + Acetate + 2 H+ + Precorrin 6A → H2O + S-Adenosyl-L-methionine + Precorrin 5 | cytosol_0 | 2.1.1.152 | unknown gene | -
S-adenosyl-L-methionine:precorrin-4 C11 methyltransferase | S-Adenosyl-homocysteine + H+ + Precorrin 5 → S-Adenosyl-L-methionine + Precorrin 4 | cytosol_0 | 2.1.1.133 | unknown gene | -
S-Adenosyl-L-methionine:precorrin-4 C20-methyltransferase | S-Adenosyl-homocysteine + Precorrin 3A → S-Adenosyl-L-methionine + H+ + Precorrin 2 | cytosol_0 | 2.1.1.130 | unknown gene | -
S-Adenosyl-L-methionine:uroporphyrin-III C-methyltransferase | NAD + Precorrin 2 → NADH + H+ + Sirohydrochlorin | cytosol_0 | 1.3.1.76 | unknown gene | -
S-Adenosyl-L-methionine:uroporphyrin-III C-methyltransferase | Sirohydrochlorin + Fe2+ → 2 H+ + Siroheme | cytosol_0 | 4.99.1.4 | unknown gene | -
precorrin-6Y:NADP+ oxidoreductase | NADP + Precorrin 6B → NADPH + H+ + Precorrin 6A | cytosol_0 | 1.3.1.54 | unknown gene | -
Protoporphyrin ferro-lyase | Heme + 2 H+ → Protoporphyrin + Fe2+ | cytosol_0 | 4.99.1.1 | unknown gene | -
Protoporphyrinogen-IX:oxygen oxidoreductase | 6 H2O + 2 Protoporphyrin → 3 O2 + 2 ProtoporphyrinogenIX | cytosol_0 | 1.3.3.4 | unknown gene | -
Coproporphyrinogen:oxygen oxidoreductase(decarboxylating) | 2 H2O + 2 CO2 + ProtoporphyrinogenIX → O2 + 2 H+ + CoproporphyrinogenIII | cytosol_0 | 1.3.3.3 | unknown gene | -
Uroporphyrinogen-III carboxy-lyase | 4 CO2 + CoproporphyrinogenIII → 4 H+ + UroporphyrinogenIII | cytosol_0 | 4.1.1.37 | unknown gene | -
Fe(II):oxygen oxidoreductase | O2 + 4 H+ + 4 Fe2+ ⇌ 2 H2O + 4 fe3 | cytosol_0 | 1.16.3.1 | kb|g.2777.peg.1166 | -
Nicotinate-nucleotide:dimethylbenzimidazole | Nicotinate ribonucleotide + Dimethylbenzimidazole → H+ + Niacin + alpha-Ribazole 5'-phosphate | cytosol_0 | 2.4.2.21 | unknown gene | -
alpha-ribazole 5-phosphate phosphatase | H2O + alpha-Ribazole 5'-phosphate → Phosphate + H+ + alpha-Ribazole | cytosol_0 | 3.1.3.73 | unknown gene | -

Subsystem: Porphyrin and chlorophyll metabolism